A KEGG organism pathway
Organism: Rhodococcus sp. 11-3 (Prokaryotes > Bacteria > Actinomycetota > Rhodococcus)
Projected from a reference pathway through KEGG orthologs, so not all of it need apply to this organism.
Only part of this genome's gene assignments is listed here.

Reaction sequence 1 (genes listed for only part of it)
1) L-Methionine => S-Adenosyl-L-methionine. Orthophosphate + Diphosphate + S-Adenosyl-L-methionine <=> ATP + L-Methionine + H2O (R00177, EC 2.5.1.6). Catalysed by S-adenosylmethionine synthetase: metK (KZJ41_14175).
2) S-Adenosyl-L-methionine => S-Adenosyl-L-homocysteine. Reaction R04858.
3) S-Adenosyl-L-homocysteine => L-Homocysteine. S-Adenosyl-L-homocysteine + H2O <=> Adenosine + L-Homocysteine (R00192, EC 3.13.2.1). Catalysed by adenosylhomocysteinase: ahcY (KZJ41_18280).
4) L-Serine + L-Homocysteine => L-Cystathionine. Reaction R01290.

Further reactions
5-Methyltetrahydrofolate <=> Tetrahydrofolate. 5-Methyltetrahydrofolate + L-Homocysteine <=> Tetrahydrofolate + L-Methionine (R00946, EC 2.1.1.13). Catalysed by 5-methyltetrahydrofolate--homocysteine methyltransferase: metH (KZJ41_14745).
Tetrahydrofolate <=> 5,10-Methylenetetrahydrofolate. [Protein]-S8-aminomethyldihydrolipoyllysine + Tetrahydrofolate <=> Dihydrolipoylprotein + 5,10-Methylenetetrahydrofolate + Ammonia (R04125, EC 2.1.2.10). Catalysed by glycine cleavage system T protein (aminomethyltransferase): gcvT (KZJ41_16720).
5,10-Methylenetetrahydrofolate <=> Tetrahydrofolate. 5,10-Methylenetetrahydrofolate + dUMP + NADPH + H+ <=> Tetrahydrofolate + dTMP + NADP+ (R06613, EC 2.1.1.148). Catalysed by thymidylate synthase (FAD): thyX (KZJ41_12920).
5,10-Methylenetetrahydrofolate => 5-Methyltetrahydrofolate. 5-Methyltetrahydrofolate + NAD+ <=> 5,10-Methylenetetrahydrofolate + NADH + H+ (R07168, EC 1.5.1.54). Catalysed by methylenetetrahydrofolate reductase (NADH): metF (KZJ41_16535).
5,10-Methenyltetrahydrofolate => Folinic acid. Folinic acid <=> 5,10-Methenyltetrahydrofolate + H2O (R02300, EC 2.1.2.10). Catalysed by glycine cleavage system T protein (aminomethyltransferase): gcvT.
5,10-Methenyltetrahydrofolate => Tetrahydrofolate. 5'-Phosphoribosylglycinamide + 5,10-Methenyltetrahydrofolate + H2O <=> 5'-Phosphoribosyl-N-formylglycinamide + Tetrahydrofolate (R04326, EC 2.1.2.2). Catalysed by phosphoribosylglycinamide formyltransferase 1: purN (KZJ41_07355).
10-Formyltetrahydrofolate => Tetrahydrofolate. 10-Formyltetrahydrofolate + H2O <=> Formate + Tetrahydrofolate (R00944, EC 3.5.1.10). Catalysed by formyltetrahydrofolate deformylase: purU (KZJ41_20665).
10-Formyltetrahydrofolate <=> Tetrahydrofolate. 10-Formyltetrahydrofolate + 5'-Phosphoribosylglycinamide <=> Tetrahydrofolate + 5'-Phosphoribosyl-N-formylglycinamide (R04325, EC 2.1.2.2). Catalysed by phosphoribosylglycinamide formyltransferase 1: purN.
10-Formyltetrahydrofolate <=> Tetrahydrofolate. 10-Formyltetrahydrofolate + 1-(5'-Phosphoribosyl)-5-amino-4-imidazolecarboxamide <=> Tetrahydrofolate + 1-(5'-Phosphoribosyl)-5-formamido-4-imidazolecarboxamide (R04560, EC 2.1.2.3). Catalysed by phosphoribosylaminoimidazolecarboxamide formyltransferase / IMP cyclohydrolase: purH (KZJ41_07360).

Other genes on the map
gcvP (KZJ41_15145): glycine cleavage system P protein (glycine dehydrogenase) [K00281; EC 1.4.4.2]
lpdA (KZJ41_20970): dihydrolipoyl dehydrogenase [K00382; EC 1.8.1.4]
lpdA (KZJ41_23630): dihydrolipoyl dehydrogenase [K00382; EC 1.8.1.4]
gcvH (KZJ41_15170): glycine cleavage system H protein [K02437]

Name of this pathway: One carbon pool by folate - Rhodococcus sp. 11-3
KEGG pathway rhou00670
Class: Metabolism > Metabolism of cofactors and vitamins

Modules complete in this genome
Glycine cleavage system (M00621)
